folate transformations I in an organism or community that the file does not name
Subsystem of Rectum.out.p_ctg.gfa.seq.fa.len.linear.fa.bin.313 (ParkinsonLab/ChickenGIT_modeling), a genome-scale metabolic model of an organism or community that the file does not name. It holds 5 reactions and 3 genes.

- NADP + 5-10-Methylenetetrahydrofolate ⇌ NADPH + 5-10-Methenyltetrahydrofolate in the cytosol. 5,10-methylenetetrahydrofolate:NADP+ oxidoreductase (EC 1.5.1.5), encoded by Rectum_out_p_ctg_gfa_seq_fa_len_linear_f_364957_364220.
- H2O + 5-10-Methenyltetrahydrofolate ⇌ H+ + 10-Formyltetrahydrofolate in the cytosol. 5,10-Methenyltetrahydrofolate 5-hydrolase(decyclizing) (EC 3.5.4.9), encoded by Rectum_out_p_ctg_gfa_seq_fa_len_linear_f_364957_364220.
- ATP + Formate + Tetrahydrofolate → ADP + Phosphate + 10-Formyltetrahydrofolate in the cytosol. Formate:tetrahydrofolate ligase (ADP-forming) (EC 6.3.4.3), encoded by Rectum_out_p_ctg_gfa_seq_fa_len_linear_f_321300_319636.
- H2O + Glycine + 5-10-Methylenetetrahydrofolate ⇌ L-Serine + Tetrahydrofolate in the cytosol. 5,10-Methylenetetrahydrofolate:glycine hydroxymethyltransferase (EC 2.1.2.1), encoded by Rectum_out_p_ctg_gfa_seq_fa_len_linear_f_548438_547242.
- L-Serine + H4MPT → H2O + Glycine + 5,10-Methylenetetrahydromethanopterin in the cytosol. 5,10-methylenetetrahydromethanopterin:glycine hydroxymethyltransferase (EC 2.1.2.1), encoded by Rectum_out_p_ctg_gfa_seq_fa_len_linear_f_548438_547242. Closed in the default model.

Genes: Rectum_out_p_ctg_gfa_seq_fa_len_linear_f_321300_319636, Rectum_out_p_ctg_gfa_seq_fa_len_linear_f_548438_547242, Rectum_out_p_ctg_gfa_seq_fa_len_linear_f_364957_364220